Zeatin biosynthesis in Cyanothece sp. (strain PCC 7425 / ATCC 29141)
Subsystem of Path2Models BMID000000140888, a genome-scale metabolic model of Cyanothece sp. (strain PCC 7425 / ATCC 29141). It holds 1 reaction and 1 gene.
The model assigns no subsystems; reactions are grouped by the KEGG pathway of their KEGG reaction, so a group may be only a fragment of its pathway. Arrows are two-way because the pipeline did not curate directions.

1. delta2-isopentenyl-diphosphate:tRNA isopentenyltransferase, EC 2.5.1.75, 2.5.1.8
   Dimethylallyl diphosphate + polynucleotide <-> diphosphate(3-) + tRNA containing 6-isopentenyladenosine  (intracellular)
   Genes: Cyan7425_2991